sitosterol degradation to androstenedione in Megasphaera sp. MJR8396C
Subsystem of 2775506928_genes (wtscott31/megasphaera-mjr8396c-gem), a genome-scale metabolic model of Megasphaera sp. MJR8396C. It holds 22 reactions and 2 genes.

- CoA + 3-Oxoadipyl-CoA -> Acetyl-CoA + Succinyl-CoA in the cytosol. Succinyl-CoA:acetyl-CoA C-acyltransferase (EC 2.3.1.16, 2.3.1.9), encoded by 2776382512 or 2776382513.
- Acetyl-CoA + Propionyl-CoA <-> CoA + 2-Methylacetoacetyl-CoA in the cytosol. acetyl-CoA:propanoyl-CoA 2-C-acetyltransferase (EC 2.3.1.16, 2.3.1.9), encoded by 2776382512 or 2776382513.
- Acetyl-CoA + Butyryl-CoA <-> CoA + 3-Oxohexanoyl-CoA in the cytosol. butanoyl-CoA:acetyl-CoA C-butanoyltransferase (EC 2.3.1.16, 2.3.1.9), encoded by 2776382512 or 2776382513.
- Acetyl-CoA + Octanoyl-CoA <-> CoA + 3-Oxodecanoyl-CoA in the cytosol. Octanoyl-CoA:acetyl-CoA C-acyltransferase (EC 2.3.1.16, 2.3.1.9), encoded by 2776382512 or 2776382513.
- Acetyl-CoA + Myristoyl-CoA <-> CoA + 3-Oxopalmitoyl-CoA in the cytosol. myristoyl-CoA:acetylCoA C-myristoyltransferase (EC 2.3.1.16, 2.3.1.9), encoded by 2776382512 or 2776382513.
- Acetyl-CoA + Decanoyl-CoA <-> CoA + 3-Oxododecanoyl-CoA in the cytosol. Decanoyl-CoA:acetyl-CoA C-acyltransferase (EC 2.3.1.16, 2.3.1.9), encoded by 2776382512 or 2776382513.
- Acetyl-CoA + Hexanoyl-CoA <-> CoA + 3-Oxooctanoyl-CoA in the cytosol. Hexanoyl-CoA:acetyl-CoA C-acyltransferase (EC 2.3.1.16, 2.3.1.9), encoded by 2776382512 or 2776382513.
- CoA + Benzoyl acetyl-CoA <-> H+ + Acetyl-CoA + Benzoyl-CoA in the cytosol. rxn03796 (EC 2.3.1.16, 2.3.1.9), encoded by 2776382512 or 2776382513.
- Acetyl-CoA + Acyl-CoA <-> CoA + 3-Oxoacyl-CoA in the cytosol. Acyl-CoA:acetyl-CoA C-acyltransferase (EC 2.3.1.16, 2.3.1.9), encoded by 2776382512 or 2776382513.
- Acetyl-CoA + Lauroyl-CoA <-> CoA + 3-Oxotetradecanoyl-CoA in the cytosol. Lauroyl-CoA:acetyl-CoA C-acyltransferase (EC 2.3.1.16, 2.3.1.9), encoded by 2776382512 or 2776382513.
- Acetyl-CoA + OPC6-CoA <-> CoA + 3-Oxo-OPC8-CoA in the cytosol. rxn07681 (EC 2.3.1.16, 2.3.1.9), encoded by 2776382512 or 2776382513.
- Acetyl-CoA + OPC4-CoA <-> CoA + 3-Oxo-OPC6-CoA in the cytosol. rxn07685 (EC 2.3.1.16, 2.3.1.9), encoded by 2776382512 or 2776382513.
- Acetyl-CoA + (+)-7-Isojasmonic acid CoA <-> CoA + 3-Oxo-OPC4-CoA in the cytosol. rxn07689 (EC 2.3.1.16, 2.3.1.9), encoded by 2776382512 or 2776382513.
- Acetyl-CoA + (4Z,7Z,10Z,13Z,16Z,19Z)-Docosahexaenoyl-CoA <-> CoA + (6Z,9Z,12Z,15Z,18Z,21Z)-3-Oxotetracosahexa-6,9,12,15,18,21-enoyl-CoA in the cytosol. rxn07727 (EC 2.3.1.16, 2.3.1.9), encoded by 2776382512 or 2776382513.
- Acetyl-CoA + (4Z,7Z,10Z,13Z,16Z)-Docosapentaenoyl-CoA <-> CoA + (6Z,9Z,12Z,15Z,18Z)-3-Oxotetracosapenta-6,9,12,15,18-enoyl-CoA in the cytosol. rxn07743 (EC 2.3.1.16, 2.3.1.9), encoded by 2776382512 or 2776382513.
- CoA + 7-Methyl-3-oxo-6-octenoyl-CoA <-> Acetyl-CoA + 5-Methylhex-4-enoyl-CoA in the cytosol. 7-methyl-3-oxo-6-octenoyl-CoA:acetyl-CoA C-acyltransferase (EC 2.3.1.16, 2.3.1.9), encoded by 2776382512 or 2776382513.
- CoA + 5-Methyl-3-oxo-4-hexenoyl-CoA <-> H+ + Acetyl-CoA + Dimethylacryloyl-CoA in the cytosol. 3-methylcrotonyl-CoA:acetyl-CoA C-acyltransferase (EC 2.3.1.16, 2.3.1.9), encoded by 2776382512 or 2776382513.
- CoA + 3-Oxostearoyl-CoA -> H+ + Acetyl-CoA + Palmitoyl-CoA in the cytosol. 3-ketoacyl-CoA thiolase (EC 2.3.1.16, 2.3.1.9), encoded by 2776382512 or 2776382513.
- Propionyl-CoA + Choloyl-CoA <-> CoA + 3alpha,7alpha,12alpha-Trihydroxy-5beta-24-oxocholestanoyl-CoA in the cytosol. 3alpha,7alpha,12alpha-trihydroxy-5beta-cholanoyl-CoA:propanoyl-CoA C-acyltransferase (EC 2.3.1.176), encoded by 2776382512 or 2776382513.
- CoA + 3alpha,7alpha-Dihydroxy-5beta-24-oxocholestanoyl-CoA -> Propionyl-CoA + Chenodeoxyglycocholoyl-CoA in the cytosol. acetyl-CoA C-acyltransferase, putative / 3-ketoacyl-CoA thiolase, putative (EC 2.3.1.16, 2.3.1.9), encoded by 2776382512 or 2776382513.
- Propionyl-CoA + 4,8,12-Trimethyltridecanoyl-CoA <-> CoA + 3-Oxopristanoyl-CoA in the cytosol. 4,8,12-Trimethyltridecanoyl-CoA:propanoyl-CoA C2-4,8,12-trimethyltridecanoyltransferase (EC 2.3.1.176), encoded by 2776382512 or 2776382513.
- Propionyl-CoA + Chenodeoxycholoyl-CoA <-> CoA + 3alpha,7alpha-Dihydroxy-5beta-24-oxocholestanoyl-CoA in the cytosol. Propanoyl-CoA:acetyl-CoA C-acyltransferase (EC 2.3.1.176), encoded by 2776382512 or 2776382513.

Genes: 2776382512, 2776382513